Path2Models BMID000000141370: Penicillin and cephalosporin biosynthesis
Organism: Roseiflexus castenholzii (strain DSM 13941 / HLO8)
4 reactions and 5 genes.
The model assigns no subsystems; reactions are grouped by the KEGG pathway of their KEGG reaction, so a group may be only a fragment of its pathway. Arrows are two-way because the pipeline did not curate directions.

- H2O + penicillin <=> 6-aminopenicillanic acid zwitterion + fatty acid anion in the intracellular. Penicillin amidohydrolase (EC 3.5.1.11), encoded by Rcas_1469 or Rcas_1653.
- H2O + penicillin <=> penicilloic acid in the intracellular. Penicillin hydrolase (EC 3.5.2.6), encoded by Rcas_0624.
- H(+) + deacetylcephalosporin C(1-) + acetate <=> cephalosporin C(1-) + H2O in the intracellular. Cephalosporin-C acetylhdrolase (EC 3.1.1.41), encoded by Rcas_1231.
- isopenicillin N(1-) <=> penicillin N(1-) in the intracellular. R04147 (EC 5.1.1.17), encoded by Rcas_3584.

Genes: Rcas_1469, Rcas_1653, Rcas_0624, Rcas_1231, Rcas_3584